Folate biosynthesis - Mannheimia haemolytica M42548
KEGG pathway mhx00790
Organism: Mannheimia haemolytica M42548 (Prokaryotes > Bacteria > other Gammaproteobacteria > Mannheimia)
Derived from the reference map by orthology, which does not show that the pathway is active here.
Class: Metabolism > Metabolism of cofactors and vitamins

## Tetrahydrofolate biosynthesis, GTP => THF (module M00126, complete in this genome)
(1) GTP => Formamidopyrimidine nucleoside triphosphate. GTP + H2O <=> Formamidopyrimidine nucleoside triphosphate (R00428, EC 3.5.4.16). Catalysed by GTP cyclohydrolase IA: folE (MHH_c26060).
(2) Formamidopyrimidine nucleoside triphosphate => 2,5-Diaminopyrimidine nucleoside triphosphate. Formamidopyrimidine nucleoside triphosphate + H2O <=> 2,5-Diaminopyrimidine nucleoside triphosphate + Formate (R05046, EC 3.5.4.16). Catalysed by GTP cyclohydrolase IA: folE.
(3) 2,5-Diaminopyrimidine nucleoside triphosphate <=> 2,5-Diamino-6-(5'-triphosphoryl-3',4'-trihydroxy-2'-oxopentyl)-amino-4-oxopyrimidine (R05048, EC 3.5.4.16). Catalysed by GTP cyclohydrolase IA: folE.
(4) 2,5-Diamino-6-(5'-triphosphoryl-3',4'-trihydroxy-2'-oxopentyl)-amino-4-oxopyrimidine => 7,8-Dihydroneopterin 3'-triphosphate. 7,8-Dihydroneopterin 3'-triphosphate + H2O <=> 2,5-Diamino-6-(5'-triphosphoryl-3',4'-trihydroxy-2'-oxopentyl)-amino-4-oxopyrimidine (R04639, EC 3.5.4.16). Catalysed by GTP cyclohydrolase IA: folE.
(5) 7,8-Dihydroneopterin 3'-triphosphate => Dihydroneopterin phosphate. 7,8-Dihydroneopterin 3'-triphosphate + H2O <=> Dihydroneopterin phosphate + Diphosphate (R04638, EC 3.6.1.67). Catalysed by dihydroneopterin triphosphate diphosphatase: nudB (MHH_c11300).
(6) Dihydroneopterin phosphate => 7,8-Dihydroneopterin. Reaction R04621. No gene is listed for this step.
(7) 7,8-Dihydroneopterin => 6-(Hydroxymethyl)-7,8-dihydropterin. 7,8-Dihydroneopterin <=> Glycolaldehyde + 6-(Hydroxymethyl)-7,8-dihydropterin (R03504, EC 4.1.2.25). Catalysed by 7,8-dihydroneopterin aldolase/epimerase/oxygenase: folB (MHH_c25970).
(8) 6-(Hydroxymethyl)-7,8-dihydropterin => 6-Hydroxymethyl-7,8-dihydropterin diphosphate. ATP + 6-(Hydroxymethyl)-7,8-dihydropterin <=> AMP + 6-Hydroxymethyl-7,8-dihydropterin diphosphate (R03503, EC 2.7.6.3). Catalysed by 2-amino-4-hydroxy-6-hydroxymethyldihydropteridine diphosphokinase: folK (MHH_c27590).
(9) From the product of step 7: 6-(Hydroxymethyl)-7,8-dihydropterin => Dihydropteroate. 6-(Hydroxymethyl)-7,8-dihydropterin + 4-Aminobenzoate <=> Dihydropteroate + H2O (R03066, EC 2.5.1.15). Catalysed by dihydropteroate synthase: folPB1 (MHH_c02540); dihydropteroate synthase type 2: sulII (MHH_c22580).
(10) From the product of step 8: 6-Hydroxymethyl-7,8-dihydropterin diphosphate => Dihydropteroate. 6-Hydroxymethyl-7,8-dihydropterin diphosphate + 4-Aminobenzoate <=> Diphosphate + Dihydropteroate (R03067, EC 2.5.1.15). Catalysed by dihydropteroate synthase: folPB1; dihydropteroate synthase type 2: sulII.
(11) Dihydropteroate => Dihydrofolate. ATP + Dihydropteroate + L-Glutamate <=> ADP + Orthophosphate + Dihydrofolate (R02237, EC 6.3.2.12, 6.3.2.17). Catalysed by dihydrofolate synthase / folylpolyglutamate synthase: folC (MHH_c20080).
(12) Dihydrofolate <=> Tetrahydrofolate. Tetrahydrofolate + NAD+ <=> Dihydrofolate + NADH + H+ (R00936, EC 1.5.1.3). Catalysed by dihydrofolate reductase: folA (MHH_c15790). Alternatively: Tetrahydrofolate + NADP+ <=> Dihydrofolate + NADPH + H+ (R00939, EC 1.5.1.3). Catalysed by dihydrofolate reductase: folA.

## PreQ1 biosynthesis, GTP => 7-Aminomethyl-7-deazaguanine (module M00988, complete in this genome)
(1) GTP => Formamidopyrimidine nucleoside triphosphate. Reaction R00428 (folE), as in step 1 of module M00126.
(2) Formamidopyrimidine nucleoside triphosphate => 2,5-Diaminopyrimidine nucleoside triphosphate. Reaction R05046 (folE), as in step 2 of module M00126.
(3) 2,5-Diaminopyrimidine nucleoside triphosphate => 2,5-Diamino-6-(5'-triphosphoryl-3',4'-trihydroxy-2'-oxopentyl)-amino-4-oxopyrimidine. Reaction R05048 (folE), as in step 3 of module M00126.
(4) 2,5-Diamino-6-(5'-triphosphoryl-3',4'-trihydroxy-2'-oxopentyl)-amino-4-oxopyrimidine => 7,8-Dihydroneopterin 3'-triphosphate. Reaction R04639 (folE), as in step 4 of module M00126.
(5) 7,8-Dihydroneopterin 3'-triphosphate => 6-Carboxy-5,6,7,8-tetrahydropterin. 7,8-Dihydroneopterin 3'-triphosphate + H2O <=> 6-Carboxy-5,6,7,8-tetrahydropterin + Acetaldehyde + Triphosphate (R09959, EC 4.1.2.50). Catalysed by 6-pyruvoyltetrahydropterin/6-carboxytetrahydropterin synthase: queD (MHH_c26810).
(6) 6-Carboxy-5,6,7,8-tetrahydropterin => 7-Carboxy-7-carbaguanine. 6-Carboxy-5,6,7,8-tetrahydropterin <=> 7-Carboxy-7-carbaguanine + Ammonia (R10002, EC 4.3.99.3). Catalysed by 7-carboxy-7-deazaguanine synthase: queE (MHH_c26800).
(7) 7-Carboxy-7-carbaguanine => 7-Cyano-7-carbaguanine. 2 ATP + Ammonia + 7-Carboxy-7-carbaguanine <=> 2 AMP + 2 Diphosphate + 7-Cyano-7-carbaguanine (R09978, EC 6.3.4.20). Catalysed by 7-cyano-7-deazaguanine synthase: queC (MHH_c26820).
(8) 7-Cyano-7-carbaguanine => 7-Aminomethyl-7-carbaguanine. 7-Aminomethyl-7-carbaguanine + 2 NADP+ <=> 7-Cyano-7-carbaguanine + 2 NADPH + 2 H+ (R07605, EC 1.7.1.13). Catalysed by 7-cyano-7-deazaguanine reductase: queF (MHH_c14690).

## Molybdenum cofactor biosynthesis, GTP => molybdenum cofactor (module M00880, complete in this genome)
(1) GTP => (8S)-3',8-Cyclo-7,8-dihydroguanosine 5'-triphosphate. GTP + S-Adenosyl-L-methionine + Reduced acceptor <=> (8S)-3',8-Cyclo-7,8-dihydroguanosine 5'-triphosphate + 5'-Deoxyadenosine + L-Methionine + Acceptor (R09394, EC 4.1.99.22). Catalysed by GTP 3',8-cyclase: moaA (MHH_c20160).
(2) (8S)-3',8-Cyclo-7,8-dihydroguanosine 5'-triphosphate => Precursor Z. (8S)-3',8-Cyclo-7,8-dihydroguanosine 5'-triphosphate + H2O <=> Precursor Z + Diphosphate (R11372, EC 4.6.1.17). Catalysed by cyclic pyranopterin monophosphate synthase: moaC (MHH_c20140).
(3) Precursor Z => Molybdopterin. Precursor Z + 2 Thiocarboxy-[sulfur-carrier protein] <=> Molybdopterin + 2 Sulfur-carrier protein (R09395, EC 2.8.1.12). Catalysed by molybdopterin synthase catalytic subunit: moaE (MHH_c20120).
(4) Molybdopterin => Adenylated molybdopterin. ATP + Molybdopterin <=> Diphosphate + Adenylated molybdopterin (R09726, EC 2.7.7.75). Catalysed by molybdopterin adenylyltransferase: mogA (MHH_c07370).
(5) Adenylated molybdopterin => Molybdoenzyme molybdenum cofactor. Adenylated molybdopterin + Molybdate <=> Molybdoenzyme molybdenum cofactor + AMP + H2O (R09735, EC 2.10.1.1). Catalysed by molybdopterin molybdotransferase: moeA (MHH_c24880).

## Further reactions
- GTP => 2,5-Diamino-6-(5-phospho-D-ribosylamino)pyrimidin-4(3H)-one. GTP + 4 H2O <=> Formate + 2,5-Diamino-6-(5-phospho-D-ribosylamino)pyrimidin-4(3H)-one + 2 Orthophosphate (R00425, EC 3.5.4.25). Catalysed by 3,4-dihydroxy 2-butanone 4-phosphate synthase / GTP cyclohydrolase II: ribBA (MHH_c14150).
- 7,8-Dihydroneopterin 3'-triphosphate => 6-Pyruvoyltetrahydropterin. 7,8-Dihydroneopterin 3'-triphosphate <=> 6-Pyruvoyltetrahydropterin + Triphosphate (R04286, EC 4.2.3.12). Catalysed by 6-pyruvoyltetrahydropterin/6-carboxytetrahydropterin synthase: queD.
- 7,8-Dihydroneopterin => 7,8-Dihydroxanthopterin. 7,8-Dihydroneopterin + Oxygen <=> 7,8-Dihydroxanthopterin + Formate + Glycolaldehyde (R11037, EC 1.13.11.81). Catalysed by 7,8-dihydroneopterin aldolase/epimerase/oxygenase: folB.
- 7,8-Dihydroneopterin <=> 7,8-Dihydromonapterin (R11073, EC 5.1.99.8). Catalysed by 7,8-dihydroneopterin aldolase/epimerase/oxygenase: folB.
- Dihydrofolate <=> Folate. Dihydrofolate + NAD+ <=> Folate + NADH + H+ (R02235, EC 1.5.1.3). Catalysed by dihydrofolate reductase: folA.
- Folate => Tetrahydrofolate. Tetrahydrofolate + 2 NAD+ <=> Folate + 2 NADH + 2 H+ (R00937, EC 1.5.1.3). Catalysed by dihydrofolate reductase: folA.
- Tetrahydrofolate <=> THF-L-glutamate. ATP + Tetrahydrofolate + L-Glutamate <=> ADP + Orthophosphate + THF-L-glutamate (R00942, EC 6.3.2.17). Catalysed by dihydrofolate synthase / folylpolyglutamate synthase: folC.
- Folate => Tetrahydrofolate. Tetrahydrofolate + 2 NADP+ <=> Folate + 2 NADPH + 2 H+ (R00940, EC 1.5.1.3). Catalysed by dihydrofolate reductase: folA.
- Dihydrofolate <=> Folate. Dihydrofolate + NADP+ <=> Folate + NADPH + H+ (R02236, EC 1.5.1.3). Catalysed by dihydrofolate reductase: folA.
- 7,8-Dihydrobiopterin => Tetrahydrobiopterin. Tetrahydrobiopterin + NADP+ <=> 7,8-Dihydrobiopterin + NADPH + H+ (R11765, EC 1.5.1.3). Catalysed by dihydrofolate reductase: folA.
- Molybdoenzyme molybdenum cofactor => Guanylyl molybdenum cofactor. Molybdoenzyme molybdenum cofactor + GTP <=> Guanylyl molybdenum cofactor + Diphosphate (R11581, EC 2.7.7.77). Catalysed by molybdopterin-guanine dinucleotide biosynthesis protein: mobAB1 (MHH_c09470), mobAB2 (MHH_c14870).
- Chorismate => 4-Amino-4-deoxychorismate. Chorismate + L-Glutamine <=> 4-Amino-4-deoxychorismate + L-Glutamate (R01716, EC 2.6.1.85). Catalysed by para-aminobenzoate synthetase component II: pabA2 (MHH_c28590); para-aminobenzoate synthetase component I: MHH_c28610.
- 4-Amino-4-deoxychorismate => 4-Aminobenzoate. 4-Amino-4-deoxychorismate <=> 4-Aminobenzoate + Pyruvate (R05553, EC 4.1.3.38). Catalysed by 4-amino-4-deoxychorismate lyase: MHH_c28620.
- THF-polyglutamate <=> THF-polyglutamate. ATP + THF-polyglutamate(n) + L-Glutamate <=> ADP + Orthophosphate + THF-polyglutamate(n+1) (R04241, EC 6.3.2.17). Catalysed by dihydrofolate synthase / folylpolyglutamate synthase: folC.

## Compounds on the reference map, across all species
GTP; Tetrahydrofolate; 5-Phospho-alpha-D-ribose 1-diphosphate; 4-Hydroxybenzoate; Chorismate; Glycolaldehyde; Dihydrobiopterin; Tetrahydrobiopterin; Dihydrofolate; Folate; 4-Aminobenzoate; Sepiapterin; Dihydropteroate; 5,6,7,8-Tetrahydromethanopterin; 6-(Hydroxymethyl)-7,8-dihydropterin; 2,5-Diamino-6-(5-phospho-D-ribosylamino)pyrimidin-4(3H)-one; Pyrimidodiazepine; 7,8-Dihydrobiopterin; THF-polyglutamate; 6-Pyruvoyltetrahydropterin; 6-Lactoyl-5,6,7,8-tetrahydropterin; 6-Hydroxymethyl-7,8-dihydropterin diphosphate; 7,8-Dihydroneopterin; 7,8-Dihydroneopterin 3'-triphosphate; Formamidopyrimidine nucleoside triphosphate; 2,5-Diaminopyrimidine nucleoside triphosphate; Molybdopterin; Dihydroneopterin phosphate; Neopterin; 7,8-Dihydromethanopterin; 2,5-Diamino-6-(5'-triphosphoryl-3',4'-trihydroxy-2'-oxopentyl)-amino-4-oxopyrimidine; Biopterin; THF-L-glutamate; 4-Amino-4-deoxychorismate; 4a-Hydroxytetrahydrobiopterin; 7-Cyano-7-carbaguanine; 7-Aminomethyl-7-carbaguanine; Molybdoenzyme molybdenum cofactor; Precursor Z; Tetrahydrosarcinapterin; Adenylated molybdopterin; Guanylyl molybdenum cofactor; 6-Carboxy-5,6,7,8-tetrahydropterin; 7-Carboxy-7-carbaguanine; L-threo-Tetrahydrobiopterin; 4-(beta-D-Ribofuranosyl)aniline 5'-phosphate; N-[(7,8-Dihydropterin-6-yl)methyl]-4-(beta-D-ribofuranosyl)aniline 5'-phosphate; 7,8-Dihydroneopterin 2'-phosphate; 7,8-Dihydroneopterin 2',3'-cyclic phosphate; 5,6,7,8-Tetrahydromonapterin; 7,8-Dihydromonapterin; 7,8-Dihydroxanthopterin; 7,8-Dihydromonapterin 3'-triphosphate; 4-(beta-D-Ribofuranosyl)phenol 5'-phosphate; (8S)-3',8-Cyclo-7,8-dihydroguanosine 5'-triphosphate; Cytidylyl molybdenum cofactor; Thio-molybdenum cofactor; 6-(1'-Hydroxy-2'-oxopropyl)-tetrahydropterin

## Modules complete in this genome
- Tetrahydrofolate biosynthesis, GTP => THF (M00126)
- Molybdenum cofactor biosynthesis, GTP => molybdenum cofactor (M00880)
- PreQ1 biosynthesis, GTP => 7-Aminomethyl-7-deazaguanine (M00988)

## Related pathways
- Purine metabolism; Benzoate degradation; Phenylalanine, tyrosine and tryptophan biosynthesis; One carbon pool by folate; Methane metabolism
